Cysteine and methionine metabolism in Limosilactobacillus fermentum
Subsystem of Lactobacillus fermentum F-6 (Tjmoutinho/Lactobacillus), a genome-scale metabolic model of Limosilactobacillus fermentum. It holds 15 reactions and 15 genes.
The model file names no subsystems; reactions are grouped by the subsystem or pathway that their identifiers have in BiGG, VMH, KEGG or MetaCyc, so a group may be only a fragment of its pathway.

1. Methylthioadenosine methylthioribohydrolase (rxn01021_c), EC 3.2.2.16, 3.2.2.9
   H2O + 5-Methylthioadenosine <-> Adenine + 5-Methylthio-D-ribose  (cytosol)
   Genes: 767453_._3_._peg_._608 and 767453_._3_._peg_._608

2. S-Adenosyl-L-homocysteine homocysteinylribohydrolase (rxn00143_c), EC 3.2.2.9
   H2O + S-Adenosyl-homocysteine <-> Adenine + S-Ribosylhomocysteine  (cytosol)
   Genes: 767453_._3_._peg_._608 and 767453_._3_._peg_._608

3. Acetyl-CoA:L-homoserine O-acetyltransferase (rxn01303_c), EC 2.3.1.31
   Acetyl-CoA + L-Homoserine -> CoA + O-Acetyl-L-homoserine  (cytosol)
   Genes: 767453_._3_._peg_._743

4. O-acetyl-L-homoserine acetate-lyase (L-homocysteine forming) (rxn06078_c)
   H2S2O3 + O-Acetyl-L-homoserine + trdrd -> Acetate + H+ + Sulfite + Homocysteine + trdox  (cytosol)
   Genes: 767453_._3_._peg_._864

5. O-Acetyl-L-homoserine succinate-lyase (adding cysteine) (rxn02302_c), EC 2.5.1.48
   L-Cysteine + O-Acetyl-L-homoserine <-> Acetate + H+ + Cystathionine  (cytosol)
   Genes: 767453_._3_._peg_._864

6. S-Adenosyl-L-methionine:L-homocysteine S-methyltransferase (rxn00452_c), EC 2.1.1.10
   S-Adenosyl-L-methionine + Homocysteine <-> S-Adenosyl-homocysteine + L-Methionine + H+  (cytosol)
   Genes: 767453_._3_._peg_._878

7. ATP:L-methionine S-adenosyltransferase (rxn00126_c), EC 2.5.1.6
   H2O + ATP + L-Methionine -> Phosphate + PPi + S-Adenosyl-L-methionine + H+  (cytosol)
   Genes: 767453_._3_._peg_._1483

8. 2-keto-4-methylthiobutyrate transamination (rxn05108_c), EC 2.6.1.5, 2.6.1.57
   L-Glutamate + 4-methylthio 2-oxobutyrate <-> 2-Oxoglutarate + L-Methionine  (cytosol)
   Genes: 767453_._3_._peg_._364

9. 5-Methyltetrahydrofolate:L-homocysteine S-methyltransferase (rxn00693_c), EC 2.1.1.13
   L-Methionine + Tetrahydrofolate -> Homocysteine + 5-Methyltetrahydrofolate  (cytosol)

10. O-acetyl-L-homoserine:hydrogen sulfide S-(3-amino-3-carboxypropyl)transferase (rxn00952_c), EC 2.5.1.49, 4.2.99.10
   H2S + O-Acetyl-L-homoserine -> Acetate + Homocysteine  (cytosol)
   Genes: 767453_._3_._peg_._864

11. 3-Mercaptolactate:NAD+ oxidoreductase (rxn02228_c), EC 1.1.1.27
   NAD + 3-Mercaptolactate <-> NADH + H+ + Mercaptopyruvate  (cytosol)
   Genes: 767453_._3_._peg_._1742 or 767453_._3_._peg_._374 or 767453_._3_._peg_._614 or 767453_._3_._peg_._852

12. Succinyl-CoA:L-homoserine O-succinyltransferase (rxn01304_c), EC 2.3.1.46
   Succinyl-CoA + L-Homoserine -> CoA + O-Succinyl-L-homoserine  (cytosol)
   Genes: 767453_._3_._peg_._370 or 767453_._3_._peg_._876

13. O-Succinyl-L-homoserine succinate-lyase (deaminating; 2-oxobutanoate-forming) (rxn00740_c), EC 2.5.1.48, 4.3.1.-
   H2O + O-Succinyl-L-homoserine -> NH3 + Succinate + H+ + 2-Oxobutyrate  (cytosol)
   Genes: 767453_._3_._peg_._864

14. O3-acetyl-L-serine:hydrogen-sulfide 2-amino-2-carboxyethyltransferase (rxn00649_c), EC 2.5.1.47, 2.5.1.65
   H2S + O-Acetyl-L-serine -> Acetate + L-Cysteine  (cytosol)
   Genes: 767453_._3_._peg_._371

15. L-Cysteine hydrogen-sulfide-lyase (deaminating; pyruvate-forming) (rxn00566_c), EC 4.1.99.1, 4.4.1.1, 4.4.1.28
   H2O + L-Cysteine -> NH3 + Pyruvate + H+ + H2S  (cytosol)
   Genes: 767453_._3_._peg_._1075 or 767453_._3_._peg_._863